Pathway: Cobalamin transport and metabolism - Corynebacterium diphtheriae CDCE 8392
KEGG pathway cdd04980
Organism: Corynebacterium diphtheriae CDCE 8392 (Prokaryotes > Bacteria > Actinomycetota > Corynebacterium)
Projected from a reference pathway through KEGG orthologs, so not all of it need apply to this organism.
Class: Organismal Systems > Digestive system

[Interactions and regulation (reference wiring, genes placed by orthology)]
CDCE8392_1761 [MMAB] activates Cob(II)alamin by binding.
Cobamide coenzyme activates sbm/CDCE8392_1177 [MUT].
Cobamide coenzyme binds CDCE8392_1175 [MMAA].
CDCE8392_1175 [MMAA] binds sbm/CDCE8392_1177 [MUT].

[Genes]
CDCE8392_1761: hypothetical protein [K00798; EC 2.5.1.17]
CDCE8392_1175: arginine/ornithine transport system ATPase [K07588; EC 3.6.5.-]
sbm (CDCE8392_1176): methylmalonyl-CoA mutase [K01847; EC 5.4.99.2]
CDCE8392_1177: putative methylmalonyl-CoA mutase small subunit [K01847; EC 5.4.99.2]
metH (CDCE8392_1160): 5-methyltetrahydrofolate-homocysteinemethyltransferase [K00548; EC 2.1.1.13]
